# Carbon metabolism - Tumebacillus avium
KEGG pathway tum01200
Organism: Tumebacillus avium (Prokaryotes > Bacteria > Bacilli > Tumebacillus)
The steps and any description are KEGG's general ones. This genome's genes are matched to them by orthology.
Class: Pathway map

Carbon metabolism is the most basic aspect of life. This map presents an overall view of central carbon metabolism, where the number of carbons is shown for each compound denoted by a circle, excluding a cofactor (CoA, CoM, THF, or THMPT) that is replaced by an asterisk. The map contains carbon utilization pathways of glycolysis (map00010), pentose phosphate pathway (map00030), and citrate cycle (map00020), and six known carbon fixation pathways (map00710 and map00720) as well as some pathways of methane metabolism (map00680). The six carbon fixation pathways are: (1) reductive pentose phosphate cycle (Calvin cycle) in plants and cyanobacteria that perform oxygenic photosynthesis, (2) reductive citrate cycle in photosynthetic green sulfur bacteria and some chemolithoautotrophs, (3) 3-hydroxypropionate bi-cycle in photosynthetic green nonsulfur bacteria, two variants of 4-hydroxybutyrate pathways in Crenarchaeota called (4) hydroxypropionate-hydroxybutyrate cycle and (5) dicarboxylate-hydroxybutyrate cycle, and (6) reductive acetyl-CoA pathway in methanogenic bacteria.

## Citrate cycle (TCA cycle, Krebs cycle) (module M00009, complete in this genome)
(1) Acetyl-CoA + Oxaloacetate <=> Citrate. Citrate + CoA <=> Acetyl-CoA + H2O + Oxaloacetate (R00351, EC 2.3.3.1). Catalysed by citrate synthase: CBW65_00590, CBW65_11915.
(2) Citrate => Isocitrate. Citrate <=> cis-Aconitate + H2O (R01325, EC 4.2.1.3). Catalysed by aconitate hydratase: CBW65_00880. Then: Isocitrate <=> cis-Aconitate + H2O (R01900, EC 4.2.1.3). Catalysed by aconitate hydratase: CBW65_00880. Alternatively: Citrate <=> Isocitrate (R01324, EC 4.2.1.3). Catalysed by aconitate hydratase: CBW65_00880.
(3) Isocitrate => 2-Oxoglutarate. Isocitrate + NADP+ <=> Oxalosuccinate + NADPH + H+ (R01899, EC 1.1.1.42). Catalysed by isocitrate dehydrogenase: CBW65_00670. Then: Oxalosuccinate <=> 2-Oxoglutarate + CO2 (R00268, EC 1.1.1.42). Catalysed by isocitrate dehydrogenase: CBW65_00670. Alternatively: Isocitrate + NADP+ <=> 2-Oxoglutarate + CO2 + NADPH + H+ (R00267, EC 1.1.1.42). Catalysed by isocitrate dehydrogenase: CBW65_00670. Alternatively: Isocitrate + NAD+ <=> 2-Oxoglutarate + CO2 + NADH + H+ (R00709, EC 1.1.1.41). Catalysed by isocitrate dehydrogenase (NAD+): CBW65_00885.
(4) 2-Oxoglutarate + Enzyme N6-(lipoyl)lysine => [Dihydrolipoyllysine-residue succinyltransferase] S-succinyldihydrolipoyllysine. Reaction R00621 then R03316 or R01700. No gene is listed for this step.
(5) [Dihydrolipoyllysine-residue succinyltransferase] S-succinyldihydrolipoyllysine => Succinyl-CoA + Enzyme N6-(dihydrolipoyl)lysine. Reaction R02570. No gene is listed for this step.
(6) Enzyme N6-(dihydrolipoyl)lysine => Enzyme N6-(lipoyl)lysine. Enzyme N6-(dihydrolipoyl)lysine + NAD+ <=> Enzyme N6-(lipoyl)lysine + NADH + H+ (R07618, EC 1.8.1.4). Catalysed by dihydrolipoyl dehydrogenase: CBW65_09730, CBW65_21220.
  Alternative to steps 4-5: 2-Oxoglutarate <=> Succinyl-CoA. 2 Reduced ferredoxin + Succinyl-CoA + CO2 + 2 H+ <=> 2 Oxidized ferredoxin + 2-Oxoglutarate + CoA (R01197, EC 1.2.7.11, 1.2.7.3). Catalysed by 2-oxoglutarate/2-oxoacid ferredoxin oxidoreductase subunit alpha: CBW65_13325, CBW65_13555, CBW65_13635; 2-oxoglutarate/2-oxoacid ferredoxin oxidoreductase subunit beta: CBW65_13330, CBW65_13550, CBW65_13640.
(7) Succinyl-CoA <=> Succinate. ATP + Succinate + CoA <=> ADP + Orthophosphate + Succinyl-CoA (R00405, EC 6.2.1.5). Catalysed by succinyl-CoA synthetase alpha subunit: CBW65_16875; succinyl-CoA synthetase beta subunit: CBW65_16870. Alternatively: Succinyl-CoA + Acetate <=> Acetyl-CoA + Succinate (R10343, EC 2.8.3.18). Catalysed by succinyl-CoA:acetate CoA-transferase: CBW65_14870.
(8) Succinate <=> Fumarate. Quinone + Succinate <=> Hydroquinone + Fumarate (R02164, EC 1.3.5.1). Catalysed by succinate dehydrogenase flavoprotein subunit: CBW65_21960; succinate dehydrogenase iron-sulfur subunit: CBW65_21955; succinate dehydrogenase cytochrome b subunit: CBW65_21965.
(9) Fumarate <=> (S)-Malate. (S)-Malate <=> Fumarate + H2O (R01082, EC 4.2.1.2). Catalysed by fumarate hydratase, class I: CBW65_02190; fumarate hydratase, class II: aspA (CBW65_22670).
(10) (S)-Malate => Oxaloacetate. (S)-Malate + NAD+ <=> Oxaloacetate + NADH + H+ (R00342, EC 1.1.1.37). Catalysed by malate dehydrogenase: CBW65_00665. Alternatively: (S)-Malate + Quinone <=> Oxaloacetate + Hydroquinone (R00361, EC 1.1.5.4). Catalysed by malate dehydrogenase (quinone): CBW65_10905.

## Glycolysis, core module involving three-carbon compounds (module M00002, complete in this genome)
(1) Glycerone phosphate <=> D-Glyceraldehyde 3-phosphate. D-Glyceraldehyde 3-phosphate <=> Glycerone phosphate (R01015, EC 5.3.1.1). Catalysed by triosephosphate isomerase (TIM): CBW65_10975.
(2) D-Glyceraldehyde 3-phosphate <=> 3-Phospho-D-glyceroyl phosphate. D-Glyceraldehyde 3-phosphate + Orthophosphate + NAD+ <=> 3-Phospho-D-glyceroyl phosphate + NADH + H+ (R01061, EC 1.2.1.12, 1.2.1.59). Catalysed by glyceraldehyde 3-phosphate dehydrogenase (phosphorylating): CBW65_10965; glyceraldehyde-3-phosphate dehydrogenase (NAD(P)+) (phosphorylating): CBW65_15120. Alternatively: D-Glyceraldehyde 3-phosphate + Orthophosphate + NADP+ <=> 3-Phospho-D-glyceroyl phosphate + NADPH + H+ (R01063, EC 1.2.1.59). Catalysed by glyceraldehyde-3-phosphate dehydrogenase (NAD(P)+) (phosphorylating): CBW65_15120.
(3) 3-Phospho-D-glyceroyl phosphate <=> 3-Phospho-D-glycerate. ATP + 3-Phospho-D-glycerate <=> ADP + 3-Phospho-D-glyceroyl phosphate (R01512, EC 2.7.2.3). Catalysed by phosphoglycerate kinase: CBW65_10970.
(4) 3-Phospho-D-glycerate <=> 2-Phospho-D-glycerate. 2-Phospho-D-glycerate <=> 3-Phospho-D-glycerate (R01518, EC 5.4.2.11, 5.4.2.12). Catalysed by 2,3-bisphosphoglycerate-dependent phosphoglycerate mutase: CBW65_10310, CBW65_12565, CBW65_21940; 2,3-bisphosphoglycerate-independent phosphoglycerate mutase: CBW65_10980; 2,3-bisphosphoglycerate-dependent phosphoglycerate mutase: CBW65_21365.
(5) 2-Phospho-D-glycerate <=> Phosphoenolpyruvate. 2-Phospho-D-glycerate <=> Phosphoenolpyruvate + H2O (R00658, EC 4.2.1.11). Catalysed by enolase 1/2/3: CBW65_10985.
(6) Phosphoenolpyruvate => Pyruvate. ATP + Pyruvate <=> ADP + Phosphoenolpyruvate (R00200, EC 2.7.1.40). Catalysed by pyruvate kinase: CBW65_00690.

## Pentose phosphate pathway, non-oxidative phase, fructose-6P => ribose-5P (module M00007, complete in this genome)
(1) D-Fructose 6-phosphate + D-Glyceraldehyde 3-phosphate <=> D-Erythrose 4-phosphate + D-Xylulose 5-phosphate (R01067, EC 2.2.1.1). Catalysed by transketolase: CBW65_08795.
(2) D-Erythrose 4-phosphate + D-Fructose 6-phosphate <=> Sedoheptulose 7-phosphate + D-Glyceraldehyde 3-phosphate. Sedoheptulose 7-phosphate + D-Glyceraldehyde 3-phosphate <=> D-Erythrose 4-phosphate + D-Fructose 6-phosphate (R08575, EC 2.2.1.2). Catalysed by transaldolase: CBW65_05375.
(3) Sedoheptulose 7-phosphate + D-Glyceraldehyde 3-phosphate <=> D-Ribose 5-phosphate + D-Xylulose 5-phosphate (R01641, EC 2.2.1.1). Catalysed by transketolase: CBW65_08795.
(4) D-Xylulose 5-phosphate <=> D-Ribulose 5-phosphate. D-Ribulose 5-phosphate <=> D-Xylulose 5-phosphate (R01529, EC 5.1.3.1). Catalysed by ribulose-phosphate 3-epimerase: CBW65_16505.
(5) D-Ribulose 5-phosphate <=> D-Ribose 5-phosphate. D-Ribose 5-phosphate <=> D-Ribulose 5-phosphate (R01056, EC 5.3.1.6). Catalysed by ribose 5-phosphate isomerase B: CBW65_05220.

## Glycine cleavage system (module M00621, complete in this genome)
(1) Glycine + Lipoylprotein <=> [Protein]-S8-aminomethyldihydrolipoyllysine + CO2 (R03425, EC 1.4.4.2). Catalysed by glycine cleavage system P protein (glycine dehydrogenase) subunit 1: CBW65_21375; glycine cleavage system P protein (glycine dehydrogenase) subunit 2: CBW65_21370.
(2) [Protein]-S8-aminomethyldihydrolipoyllysine + Tetrahydrofolate <=> Dihydrolipoylprotein + 5,10-Methylenetetrahydrofolate + Ammonia (R04125, EC 2.1.2.10). Catalysed by glycine cleavage system T protein (aminomethyltransferase): CBW65_21380.
(3) Dihydrolipoylprotein => Lipoylprotein. Dihydrolipoylprotein + NAD+ <=> Lipoylprotein + NADH + H+ (R03815, EC 1.8.1.4). Catalysed by dihydrolipoyl dehydrogenase: CBW65_09730, CBW65_21220.
(4) From the substrate of step 2: Glycine + Tetrahydrofolate => Ammonia + 5,10-Methylenetetrahydrofolate. Glycine + Tetrahydrofolate + NAD+ <=> 5,10-Methylenetetrahydrofolate + Ammonia + CO2 + NADH + H+ (R01221, EC 1.4.1.27). Catalysed by glycine cleavage system P protein (glycine dehydrogenase) subunit 1: CBW65_21375; glycine cleavage system P protein (glycine dehydrogenase) subunit 2: CBW65_21370; dihydrolipoyl dehydrogenase: CBW65_09730, CBW65_21220; glycine cleavage system T protein (aminomethyltransferase): CBW65_21380; glycine cleavage system H protein: CBW65_20085.

## Cysteine biosynthesis, serine => cysteine (module M00021, complete in this genome)
(1) L-Serine => O-Acetyl-L-serine. L-Serine + Acetyl-CoA <=> O-Acetyl-L-serine + CoA (R00586, EC 2.3.1.30). Catalysed by serine O-acetyltransferase: CBW65_08215, CBW65_08710.
(2) O-Acetyl-L-serine + Hydrogen sulfide => L-Cysteine. O-Acetyl-L-serine + Hydrogen sulfide <=> L-Cysteine + Acetate (R00897, EC 2.5.1.47). Catalysed by cysteine synthase: CBW65_07890, CBW65_20470.

## Phosphate acetyltransferase-acetate kinase pathway, acetyl-CoA => acetate (module M00579, complete in this genome)
(1) Acetyl-CoA <=> Acetyl phosphate. Acetyl-CoA + Orthophosphate <=> CoA + Acetyl phosphate (R00230, EC 2.3.1.8). Catalysed by putative phosphotransacetylase: CBW65_17460.
(2) Acetyl phosphate <=> Acetate. ATP + Acetate <=> ADP + Acetyl phosphate (R00315, EC 2.7.2.1). Catalysed by acetate kinase: CBW65_19425.

## Reductive pentose phosphate cycle (Calvin cycle) (module M00165, partly present)
(1) CO2 + D-Ribulose 1,5-bisphosphate => 3-Phospho-D-glycerate. Reaction R00024. No gene is listed for this step.
(2) 3-Phospho-D-glycerate <=> 3-Phospho-D-glyceroyl phosphate. Reaction R01512 (CBW65_10970), as in step 3 of module M00002.
(3) 3-Phospho-D-glyceroyl phosphate <=> D-Glyceraldehyde 3-phosphate. Reaction R01061 (CBW65_10965, CBW65_15120), as in step 2 of module M00002. Alternatively: Reaction R01063 (CBW65_15120), as in step 2 of module M00002.
(4) D-Glyceraldehyde 3-phosphate <=> Glycerone phosphate. Reaction R01015 (CBW65_10975), as in step 1 of module M00002.
(5) D-Glyceraldehyde 3-phosphate + Glycerone phosphate <=> D-Fructose 1,6-bisphosphate. D-Fructose 1,6-bisphosphate <=> Glycerone phosphate + D-Glyceraldehyde 3-phosphate (R01068, EC 4.1.2.13). Catalysed by fructose-bisphosphate aldolase, class II: CBW65_05380.
(6) D-Fructose 1,6-bisphosphate => D-Fructose 6-phosphate. D-Fructose 1,6-bisphosphate + H2O <=> D-Fructose 6-phosphate + Orthophosphate (R00762, EC 3.1.3.11). Catalysed by fructose-1,6-bisphosphatase II: CBW65_05340.
(7) D-Fructose 6-phosphate + D-Glyceraldehyde 3-phosphate <=> D-Erythrose 4-phosphate + D-Xylulose 5-phosphate. Reaction R01067 (CBW65_08795), as in step 1 of module M00007.
(8) D-Erythrose 4-phosphate + Glycerone phosphate => Sedoheptulose 1,7-bisphosphate. Sedoheptulose 1,7-bisphosphate <=> Glycerone phosphate + D-Erythrose 4-phosphate (R01829, EC 4.1.2.13). Catalysed by fructose-bisphosphate aldolase, class II: CBW65_05380.
(9) From the product of step 7: D-Erythrose 4-phosphate + D-Fructose 6-phosphate <=> Sedoheptulose 7-phosphate + D-Glyceraldehyde 3-phosphate. Reaction R08575 (CBW65_05375), as in step 2 of module M00007.
(10) From the product of step 8: Sedoheptulose 1,7-bisphosphate => Sedoheptulose 7-phosphate. Reaction R01845. No gene is listed for this step.
(11) Sedoheptulose 7-phosphate + D-Glyceraldehyde 3-phosphate <=> D-Ribose 5-phosphate + D-Xylulose 5-phosphate. Reaction R01641 (CBW65_08795), as in step 3 of module M00007.
(12) D-Ribose 5-phosphate <=> D-Ribulose 5-phosphate. Reaction R01056 (CBW65_05220), as in step 5 of module M00007.
(13) From the product of step 11: D-Xylulose 5-phosphate <=> D-Ribulose 5-phosphate. Reaction R01529 (CBW65_16505), as in step 4 of module M00007.
(14) D-Ribulose 5-phosphate => D-Ribulose 1,5-bisphosphate. Reaction R01523. No gene is listed for this step.

## Glycolysis (Embden-Meyerhof pathway), glucose => pyruvate (module M00001, partly present)
(1) alpha-D-Glucose => alpha-D-Glucose 6-phosphate. ATP + alpha-D-Glucose <=> ADP + alpha-D-Glucose 6-phosphate (R01786, EC 2.7.1.2). Catalysed by glucokinase: CBW65_01605.
(2) alpha-D-Glucose 6-phosphate <=> D-Fructose 6-phosphate (R13199, EC 5.3.1.9). Catalysed by glucose-6-phosphate isomerase: CBW65_04340, CBW65_09300; glucose/mannose-6-phosphate isomerase: CBW65_12435.
(3) D-Fructose 6-phosphate => D-Fructose 1,6-bisphosphate. Reaction R00756 or R05805. No gene is listed for this step.
(4) D-Fructose 1,6-bisphosphate <=> Glycerone phosphate + D-Glyceraldehyde 3-phosphate. Reaction R01068 (CBW65_05380), as in step 5 of module M00165.
(5) Glycerone phosphate <=> D-Glyceraldehyde 3-phosphate. Reaction R01015 (CBW65_10975), as in step 1 of module M00002.
(6) D-Glyceraldehyde 3-phosphate <=> 3-Phospho-D-glyceroyl phosphate. Reaction R01061 (CBW65_10965, CBW65_15120), as in step 2 of module M00002. Alternatively: Reaction R01063 (CBW65_15120), as in step 2 of module M00002.
(7) 3-Phospho-D-glyceroyl phosphate <=> 3-Phospho-D-glycerate. Reaction R01512 (CBW65_10970), as in step 3 of module M00002.
(8) 3-Phospho-D-glycerate <=> 2-Phospho-D-glycerate. Reaction R01518 (CBW65_10310, CBW65_12565, CBW65_21940, CBW65_10980, CBW65_21365), as in step 4 of module M00002.
(9) 2-Phospho-D-glycerate <=> Phosphoenolpyruvate. Reaction R00658 (CBW65_10985), as in step 5 of module M00002.
(10) Phosphoenolpyruvate => Pyruvate. Reaction R00200 (CBW65_00690), as in step 6 of module M00002.

## Reductive citrate cycle (Arnon-Buchanan cycle) (module M00173, partly present)
(1) Acetyl-CoA <=> Pyruvate. 2 Reduced ferredoxin + Acetyl-CoA + CO2 + 2 H+ <=> 2 Oxidized ferredoxin + Pyruvate + CoA (R01196, EC 1.2.7.11). Catalysed by 2-oxoglutarate/2-oxoacid ferredoxin oxidoreductase subunit alpha: CBW65_13325, CBW65_13555, CBW65_13635; 2-oxoglutarate/2-oxoacid ferredoxin oxidoreductase subunit beta: CBW65_13330, CBW65_13550, CBW65_13640.
(2) Pyruvate => Phosphoenolpyruvate. ATP + Pyruvate + H2O <=> AMP + Phosphoenolpyruvate + Orthophosphate (R00199, EC 2.7.9.2). Catalysed by pyruvate, water dikinase: CBW65_04235. Alternatively: ATP + Pyruvate + Orthophosphate <=> AMP + Phosphoenolpyruvate + Diphosphate (R00206, EC 2.7.9.1). Catalysed by pyruvate, orthophosphate dikinase: CBW65_14290.
(3) Phosphoenolpyruvate => Oxaloacetate. Reaction R00345. No gene is listed for this step.
  Alternative to steps 2-3: Pyruvate => Oxaloacetate. ATP + Pyruvate + HCO3- <=> ADP + Orthophosphate + Oxaloacetate (R00344, EC 6.4.1.1). Catalysed by pyruvate carboxylase: CBW65_04100.
(4) Oxaloacetate <=> (S)-Malate. Reaction R00342 (CBW65_00665), as in step 10 of module M00009.
(5) (S)-Malate <=> Fumarate. Reaction R01082 (CBW65_02190, aspA), as in step 9 of module M00009.
(6) Fumarate <=> Succinate. Reaction R02164 (CBW65_21960, CBW65_21955, CBW65_21965), as in step 8 of module M00009.
(7) Succinate <=> Succinyl-CoA. Reaction R00405 (CBW65_16875, CBW65_16870), as in step 7 of module M00009.
(8) Succinyl-CoA <=> 2-Oxoglutarate. Reaction R01197 (CBW65_13325, CBW65_13555, CBW65_13635, CBW65_13330, CBW65_13550, CBW65_13640), as in the alternative to steps 4-5 of module M00009.
(9) 2-Oxoglutarate <=> Isocitrate. Reaction R00267 (CBW65_00670), as in step 3 of module M00009.
(10) Isocitrate => cis-Aconitate. Reaction R01900 (CBW65_00880), as in step 2 of module M00009.
(11) cis-Aconitate => Citrate. Reaction R01325 (CBW65_00880), as in step 2 of module M00009.
(12) Citrate => (3S)-Citryl-CoA. Reaction R01322. No gene is listed for this step.
(13) (3S)-Citryl-CoA => Oxaloacetate + Acetyl-CoA. Reaction R00354. No gene is listed for this step.

## Pentose phosphate pathway (Pentose phosphate cycle) (module M00004, partly present)
(1) beta-D-Glucose 6-phosphate => D-Glucono-1,5-lactone 6-phosphate. Reaction R02736 or R10907. No gene is listed for this step.
(2) D-Glucono-1,5-lactone 6-phosphate => 6-Phospho-D-gluconate. Reaction R02035. No gene is listed for this step.
(3) 6-Phospho-D-gluconate => D-Ribulose 5-phosphate. 6-Phospho-D-gluconate + NADP+ <=> D-Ribulose 5-phosphate + CO2 + NADPH + H+ (R01528, EC 1.1.1.44). Catalysed by 6-phosphogluconate dehydrogenase: CBW65_12375. Alternatively: 6-Phospho-D-gluconate + NAD+ <=> D-Ribulose 5-phosphate + CO2 + NADH + H+ (R10221, EC 1.1.1.343). Catalysed by 6-phosphogluconate dehydrogenase: CBW65_12375.
(4) D-Ribulose 5-phosphate <=> D-Xylulose 5-phosphate. Reaction R01529 (CBW65_16505), as in step 4 of module M00007.
(5) From the product of step 3: D-Ribulose 5-phosphate <=> D-Ribose 5-phosphate. Reaction R01056 (CBW65_05220), as in step 5 of module M00007.
(6) D-Ribose 5-phosphate + D-Xylulose 5-phosphate <=> Sedoheptulose 7-phosphate + D-Glyceraldehyde 3-phosphate. Reaction R01641 (CBW65_08795), as in step 3 of module M00007.
(7) Sedoheptulose 7-phosphate + D-Glyceraldehyde 3-phosphate <=> D-Erythrose 4-phosphate + D-Fructose 6-phosphate. Reaction R08575 (CBW65_05375), as in step 2 of module M00007.
(8) D-Erythrose 4-phosphate + D-Xylulose 5-phosphate <=> D-Fructose 6-phosphate + D-Glyceraldehyde 3-phosphate. Reaction R01067 (CBW65_08795), as in step 1 of module M00007.
(9) D-Fructose 6-phosphate <=> alpha-D-Glucose 6-phosphate. Reaction R13199 (CBW65_04340, CBW65_09300, CBW65_12435), as in step 2 of module M00001.
(10) alpha-D-Glucose 6-phosphate <=> beta-D-Glucose 6-phosphate (R02739, EC 5.3.1.9). Catalysed by glucose-6-phosphate isomerase: CBW65_04340, CBW65_09300; glucose/mannose-6-phosphate isomerase: CBW65_12435.

## Propanoyl-CoA metabolism, propanoyl-CoA => succinyl-CoA (module M00741, partly present)
(1) Propanoyl-CoA => (S)-Methylmalonyl-CoA. ATP + Propanoyl-CoA + HCO3- <=> ADP + Orthophosphate + (S)-Methylmalonyl-CoA (R01859, EC 6.4.1.3). Catalysed by propionyl-CoA carboxylase beta subunit: CBW65_21160.
(2) (S)-Methylmalonyl-CoA => (R)-Methylmalonyl-CoA. (R)-Methylmalonyl-CoA <=> (S)-Methylmalonyl-CoA (R02765, EC 5.1.99.1). Catalysed by methylmalonyl-CoA/ethylmalonyl-CoA epimerase: CBW65_21165.
(3) (R)-Methylmalonyl-CoA <=> Succinyl-CoA (R00833, EC 5.4.99.2). Catalysed by methylmalonyl-CoA mutase, N-terminal domain: CBW65_21175; methylmalonyl-CoA mutase, C-terminal domain: CBW65_21170.

## Further reactions
  Acetyl-CoA => Malonyl-CoA. ATP + Acetyl-CoA + HCO3- <=> ADP + Orthophosphate + Malonyl-CoA (R00742, EC 6.4.1.2). Catalysed by acetyl-CoA carboxylase, biotin carboxylase subunit: CBW65_15295, CBW65_15590; acetyl-CoA carboxylase carboxyl transferase subunit alpha: CBW65_00700; acetyl-CoA carboxylase carboxyl transferase subunit beta: CBW65_00705; acetyl-CoA carboxylase biotin carboxyl carrier protein: CBW65_15290, CBW65_15595.
  Crotonoyl-CoA <=> (S)-3-Hydroxybutanoyl-CoA. (S)-3-Hydroxybutanoyl-CoA <=> Crotonoyl-CoA + H2O (R03026, EC 4.2.1.150). Catalysed by short-chain-enoyl-CoA hydratase: CBW65_05510, CBW65_15605.
  (S)-3-Hydroxybutanoyl-CoA <=> Acetoacetyl-CoA. (S)-3-Hydroxybutanoyl-CoA + NAD+ <=> Acetoacetyl-CoA + NADH + H+ (R01975, EC 1.1.1.35). Catalysed by 3-hydroxyacyl-CoA dehydrogenase: CBW65_12315.
  Acetoacetyl-CoA <=> Acetyl-CoA. 2 Acetyl-CoA <=> CoA + Acetoacetyl-CoA (R00238, EC 2.3.1.9). Catalysed by acetyl-CoA C-acetyltransferase: CBW65_05190, CBW65_05520, CBW65_22695.
  (2S)-Ethylmalonyl-CoA <=> (2R)-Ethylmalonyl-CoA (R09979, EC 5.1.99.1). Catalysed by methylmalonyl-CoA/ethylmalonyl-CoA epimerase: CBW65_21165.
  Glycine => L-Serine. 5,10-Methylenetetrahydrofolate + Glycine + H2O <=> Tetrahydrofolate + L-Serine (R00945, EC 2.1.2.1). Catalysed by glycine hydroxymethyltransferase: CBW65_05210.
  (S)-Malate <=> Pyruvate. (S)-Malate + NAD+ <=> Pyruvate + CO2 + NADH + H+ (R00214, EC 1.1.1.38). Catalysed by malate dehydrogenase (oxaloacetate-decarboxylating): CBW65_00715, CBW65_07490.
  Acetate => Acetyl-CoA. ATP + Acetate + CoA <=> AMP + Diphosphate + Acetyl-CoA (R00235, EC 6.2.1.1). Catalysed by acetyl-CoA synthetase: CBW65_20065, CBW65_22040.
  Formate + Tetrahydrofolate => 10-Formyltetrahydrofolate. Tetrahydrofolate + Formate + ATP <=> ADP + Orthophosphate + 10-Formyltetrahydrofolate (R00943, EC 6.3.4.3). Catalysed by formate--tetrahydrofolate ligase: CBW65_05430.
  10-Formyltetrahydrofolate => 5,10-Methenyltetrahydrofolate. 5,10-Methenyltetrahydrofolate + H2O <=> 10-Formyltetrahydrofolate + H+ (R01655, EC 3.5.4.9). Catalysed by methylenetetrahydrofolate dehydrogenase (NADP+) / methenyltetrahydrofolate cyclohydrolase: CBW65_13045; methenyltetrahydrofolate cyclohydrolase: CBW65_13040.
  5,10-Methenyltetrahydrofolate => 5,10-Methylenetetrahydrofolate. 5,10-Methylenetetrahydrofolate + NADP+ <=> 5,10-Methenyltetrahydrofolate + NADPH (R01220, EC 1.5.1.5). Catalysed by methylenetetrahydrofolate dehydrogenase (NADP+) / methenyltetrahydrofolate cyclohydrolase: CBW65_13045.
  Propanoyl-CoA => Propenoyl-CoA. Electron-transferring flavoprotein + Propanoyl-CoA <=> Reduced electron-transferring flavoprotein + Propenoyl-CoA (R04432, EC 1.3.8.1). Catalysed by butyryl-CoA dehydrogenase: CBW65_05500.
  Oxaloacetate => Phosphoenolpyruvate. ATP + Oxaloacetate <=> ADP + Phosphoenolpyruvate + CO2 (R00341, EC 4.1.1.49). Catalysed by phosphoenolpyruvate carboxykinase (ATP): CBW65_14460.
  3-Phospho-D-glycerate => 3-Phosphonooxypyruvate. 3-Phospho-D-glycerate + NAD+ <=> 3-Phosphonooxypyruvate + NADH + H+ (R01513, EC 1.1.1.95). Catalysed by D-3-phosphoglycerate dehydrogenase / 2-oxoglutarate reductase: CBW65_06870, CBW65_10040.
  D-Ribose 5-phosphate <=> 5-Phospho-alpha-D-ribose 1-diphosphate. ATP + D-Ribose 5-phosphate <=> AMP + 5-Phospho-alpha-D-ribose 1-diphosphate (R01049, EC 2.7.6.1). Catalysed by ribose-phosphate pyrophosphokinase: CBW65_07705, CBW65_10815.
  L-Glutamate => L-threo-3-Methylaspartate. L-threo-3-Methylaspartate <=> L-Glutamate (R00262, EC 5.4.99.1). Catalysed by methylaspartate mutase sigma subunit: CBW65_03520; methylaspartate mutase epsilon subunit: CBW65_03510.
  Pyruvate => Acetyl-CoA. Pyruvate + CoA + NAD+ <=> Acetyl-CoA + CO2 + NADH + H+ (R00209, EC 1.2.1.104). Catalysed by pyruvate dehydrogenase E1 component subunit alpha: CBW65_09715; pyruvate dehydrogenase E1 component subunit beta: CBW65_09720; dihydrolipoyl dehydrogenase: CBW65_09730, CBW65_21220; pyruvate dehydrogenase E2 component (dihydrolipoyllysine-residue acetyltransferase): CBW65_09725.
  Butanoyl-CoA => Crotonoyl-CoA. Butanoyl-CoA + FAD <=> FADH2 + Crotonoyl-CoA (R01175, EC 1.3.8.1). Catalysed by butyryl-CoA dehydrogenase: CBW65_05500.
  (S)-3-Hydroxybutanoyl-CoA <=> Acetoacetyl-CoA. (S)-3-Hydroxybutanoyl-CoA + NADP+ <=> Acetoacetyl-CoA + NADPH + H+ (R01976, EC 1.1.1.157). Catalysed by 3-hydroxybutyryl-CoA dehydrogenase: CBW65_03615, CBW65_05515, CBW65_09685, CBW65_09690, CBW65_11050, CBW65_19430.
  2-Oxoglutarate => Succinyl-CoA. 2-Oxoglutarate + CoA + NAD+ <=> Succinyl-CoA + CO2 + NADH + H+ (R08549, EC 1.2.1.105). Catalysed by dihydrolipoyl dehydrogenase: CBW65_09730, CBW65_21220.
  alpha-D-Glucose 6-phosphate <=> beta-D-Fructose 6-phosphate (R02740, EC 5.3.1.9). Catalysed by glucose-6-phosphate isomerase: CBW65_04340, CBW65_09300; glucose/mannose-6-phosphate isomerase: CBW65_12435.
  L-Serine => Ammonia + Pyruvate. L-Serine <=> Pyruvate + Ammonia (R00220, EC 4.3.1.17, 4.3.1.19). Catalysed by L-serine dehydratase: CBW65_16530, CBW65_16535; threonine dehydratase: CBW65_22130.
  Formate => CO2. Formate + NAD+ <=> H+ + CO2 + NADH (R00519, EC 1.17.1.9). Catalysed by formate dehydrogenase major subunit: CBW65_19645.
  D-Gluconic acid => 6-Phospho-D-gluconate. ATP + D-Gluconic acid <=> ADP + 6-Phospho-D-gluconate (R01737, EC 2.7.1.12). Catalysed by gluconokinase: CBW65_12365.
  Formaldehyde => Formate. S-(Hydroxymethyl)glutathione + NAD+ <=> S-Formylglutathione + NADH + H+ (R06983, EC 1.1.1.284). Catalysed by S-(hydroxymethyl)glutathione dehydrogenase / alcohol dehydrogenase: CBW65_23215.

## Modules complete in this genome
  Cysteine biosynthesis, serine => cysteine (M00021)
  Citrate cycle, first carbon oxidation, oxaloacetate => 2-oxoglutarate (M00010)
  Citrate cycle, second carbon oxidation, 2-oxoglutarate => oxaloacetate (M00011)
  Glycolysis, core module involving three-carbon compounds (M00002)
  PRPP biosynthesis, ribose-5P => PRPP (M00005)
  Pentose phosphate pathway, non-oxidative phase, fructose-6P => ribose-5P (M00007)
  Citrate cycle (TCA cycle, Krebs cycle) (M00009)
  Glycine cleavage system (M00621)
  Phosphate acetyltransferase-acetate kinase pathway, acetyl-CoA => acetate (M00579)
  Pyruvate oxidation, pyruvate => acetyl-CoA (M00307)
